Methionine and cysteine metabolism in Helicobacter pylori CPY6261
Subsystem of AGORA2 Helicobacter pylori CPY6261, a genome-scale metabolic model of Helicobacter pylori CPY6261, version 2.01. It holds 13 reactions and 12 genes.
Reactions are grouped by the subsystem they have in other AGORA2 strains.

reaction | equation | compartment | EC | gene rule | PMID
3-Mercaptopyruvate Sulfurtransferase | hydrogen cyanide + 3-mercaptopyruvate → H+ + Pyruvate + thiocyanate | cytoplasm | 2.8.1.2 | WP_001155629.1 or WP_001870905.1 or DV55_RS08515 | -
L-methionine-S-oxide reductase, reversible | L-Methionine Sulfoxide + Reduced thioredoxin ⇌ H2O + L-methionine + Oxidized thioredoxin | cytoplasm | 1.8.4.13, 1.8.4.14 | DV55_RS04735 | -
Methionine Adenosyltransferase | ATP + H2O + L-methionine → S-Adenosyl-L-methionine + phosphate + Diphosphate | cytoplasm | 2.5.1.6 | DV55_RS04590 | -
S-adenosyl-L-methionine:S-adenosyl-L-methionine 3-amino-3-carboxypropyltransferase | 3 S-Adenosyl-L-methionine ⇌ 3 5-Methylthioadenosine + 4 H+ + Nicotianamine | cytoplasm | - | WP_001870621.1 | -
cysteine synthase (Thiosulfate) | O-Acetyl-L-serine + Reduced thioredoxin + thiosulfate(2-) ⇌ Acetate + L-cysteine + H+ + Sulfite + Oxidized thioredoxin | cytoplasm | 2.5.1.47 | WP_001870621.1 | -
Cysteine Desulfhydrase | L-cysteine + H2O → Hydrogen sulfide + Ammonium + Pyruvate | cytoplasm | 4.4.1.1 | DV55_RS04150 or WP_001242791.1 | -
cysteine synthase | O-Acetyl-L-serine + Hydrogen sulfide → Acetate + L-cysteine + H+ | cytoplasm | 2.5.1.47 | 992019.3.404_8.peg | -
3-Mercaptopyruvate:Cyanide Sulfurtransferase | 3-mercaptopyruvate + Sulfite → Pyruvate + thiosulfate(2-) | cytoplasm | 2.8.1.2 | DV55_RS08515 or WP_001870905.1 or WP_001155629.1 | -
S-ribosylhomocysteine cleavage enzyme | S-Ribosyl-L-homocysteine → 4,5-dihydroxy-2,3-pentanedione + L-homocysteine | cytoplasm | 4.4.1.21 | DV55_RS04145 | -
Cystathionine Beta-Synthase | L-homocysteine + L-serine → L-cystathionine + H2O | cytoplasm | 4.2.1.22 | 992019.3.404_8.peg | -
Cystathionine G-Lyase | L-cystathionine + H2O → 2-Oxobutanoate + L-cysteine + Ammonium | cytoplasm | 4.4.1.1 | DV55_RS04150 | -
Serine acetyltransferase (EC 2.3.1.30) | Acetyl-CoA + L-serine → O-Acetyl-L-serine + CoA | cytoplasm | 2.3.1.30 | 992019.3.1165_1.peg | -
L-Serine Ammonia-Lyase Ec:4.3.1.17 | L-serine → Ammonium + Pyruvate | cytoplasm | 4.3.1.17 | DV55_RS04265 and DV55_RS04265 | -

Genes: WP_001870621.1, DV55_RS04150, WP_001242791.1, 992019.3.404_8.peg, DV55_RS08515, WP_001870905.1, WP_001155629.1, DV55_RS04590, DV55_RS04735, DV55_RS04145, 992019.3.1165_1.peg, DV55_RS04265